Organism: Bos taurus
Category: Metabolite Pathway / Metabolic
Propagated by homology from SMP0018055

Reactions among these elements:
1. Dihydroxyacetone phosphate + NADH => Glycerol 3-phosphate + NAD; enzyme: Glycerol-3-phosphate dehydrogenase [NAD(+)], cytoplasmic (GPD1)
2. LysoPA(16:0/0:0) + Adrenoyl-CoA => Coenzyme A + PA(16:0/22:4(7Z,10Z,13Z,16Z)); enzyme: 1-Acyl-sn-glycerol-3-phosphate acyltransferase (AGPAT1)
3. PA(16:0/22:4(7Z,10Z,13Z,16Z)) + Water => DG(16:0/22:4(7Z,10Z,13Z,16Z)/0:0) + Phosphate; enzyme: Phosphatidate phosphatase
4. DG(16:0/22:4(7Z,10Z,13Z,16Z)/0:0) + Meadoyl-CoA => TG(16:0/22:4(7Z,10Z,13Z,16Z)/20:3(5Z,8Z,11Z)) + Coenzyme A; enzyme: Diacylglycerol O-acyltransferase

Proteins:
Glycerol-3-phosphate dehydrogenase [NAD(+)], cytoplasmic (GPD1, Q5EA88)

Metabolites:
Adrenoyl-CoA; Coenzyme A; DG(16:0/22:4(7Z,10Z,13Z,16Z)/0:0); Dihydroxyacetone phosphate; Glycerol 3-phosphate; Hydrogen Ion; LysoPA(16:0/0:0); Meadoyl-CoA; NAD; NADH; PA(16:0/22:4(7Z,10Z,13Z,16Z)); Phosphate; TG(16:0/22:4(7Z,10Z,13Z,16Z)/20:3(5Z,8Z,11Z)); Water

Description:
A triglyceride (TG, triacylglycerol, TAG, or triacylglyceride) is an ester derived from glycerol and three fatty acids. Triglycerides are the main constituents of body fat in humans and other animals, as well as vegetable fat. They are also present in the blood to enable the bidirectional transference of adipose fat and blood glucose from the liver, and are a major component of human skin oils. (Wikipedia) De novo biosynthesis of triglycerides is also known as the phosphatidic acid pathway, and it is mainly associated with the liver and adipose tissue. All membrane-localized enzymes are coloured dark green in the image. First, dihydroxyacetone phosphate (or glycerone phosphate) from glycolysis is used by the cytosolic enzyme glycerol-3-phosphate dehydrogenase [NAD(+)] to synthesize sn-glycerol 3-phosphate. Second, the mitochondrial outer membrane enzyme glycerol-3-phosphate acyltransferase esterifies an acyl-group to the sn-1 position of sn-glycerol 3-phosphate to form 1-acyl-sn-glycerol 3-phosphate (lysophosphatidic acid or LPA). The next three steps are localized to the endoplasmic reticulum membrane. The enzyme 1-acyl-sn-glycerol-3-phosphate acyltransferase converts LPA into phosphatidic acid (1,2-diacyl-sn-glycerol 3-phosphate) by esterifying an acyl-group to the sn-2 position of the glycerol backbone. Next, magnesium-dependent phosphatidate phosphatase catalyzes the conversion of phosphatidic acid into diacylglycerol. Last, the enzyme diacylglycerol O-acyltransferase synthesizes triacylglycerol from diacylglycerol and a fatty acyl-CoA.

References:
PMID 16305752, PMID 16276094, PMID 11860120, PMID 19393038, PMID 11827942, PMID 12077321

Pathway: De Novo Triacylglycerol Biosynthesis TG(16:0/22:4(7Z,10Z,13Z,16Z)/20:3(5Z,8Z,11Z)) (SMP0152042, PW153711)